Path2Models BMID000000142831: Fatty acid biosynthesis
Organism: Providencia stuartii (strain MRSN 2154)
43 reactions and 17 genes.
The model assigns no subsystems; reactions are grouped by the KEGG pathway of their KEGG reaction, so a group may be only a fragment of its pathway. Arrows are two-way because the pipeline did not curate directions.

1. R07765, EC 1.3.1.93
   H(+) + NADH(2-) + (2E)-Octadecenoyl-[acp] ⇌ Octadecanoyl-[acyl-carrier protein] + NAD(+)  (intracellular)
   Genes: S70_19655

2. Hexadecanoyl-[acyl-carrier protein]:malonyl-CoA C-acyltransferase(decarboxylating, oxoacyl- and enoyl-reducing), EC 1.3.1.9, 2.3.1.86
   H(+) + NADH(2-) + trans-Hexadec-2-enoyl-[acp] ⇌ NAD(+) + palmitoyl-[acyl-carrier protein]  (intracellular)
   Genes: S70_19655

3. R07762, EC 2.3.1.179, 2.3.1.199, 2.3.1.41
   CO(2) + 3-Oxostearoyl-[acp] + holo-[acyl-carrier protein] ⇌ carboxyacetyl-[acyl-carrier protein] + palmitoyl-[acyl-carrier protein]  (intracellular)
   Genes: S70_01650 or S70_02595

4. Hexadecanoyl-[acyl-carrier protein:malonyl-CoA C-acyltransferase(decarboxylating, oxoacyl- and enoyl-reducing and thioester-hydrolysing), EC 1.3.1.10, 2.3.1.85
   H(+) + trans-Hexadec-2-enoyl-[acp] + NADPH ⇌ NADP(+) + palmitoyl-[acyl-carrier protein]  (intracellular)
   Genes: S70_19655

5. R07763, EC 1.1.1.100
   H(+) + 3-Oxostearoyl-[acp] + NADPH ⇌ 3-Hydroxyoctadecanoyl-[acp] + NADP(+)  (intracellular)
   Genes: S70_01660 or S70_08850 or S70_10115

6. R07764, EC 4.2.1.134
   H2O + (2E)-Octadecenoyl-[acp] ⇌ 3-Hydroxyoctadecanoyl-[acp]  (intracellular)
   Genes: S70_15070

7. (3R)-3-Hydroxypalmitoyl-[acyl-carrier-protein]:NADP+ oxidoreductase, EC 1.1.1.100, 2.3.1.85, 2.3.1.86
   H(+) + 3-oxopalmitoyl-[acyl-carrier protein] + NADPH ⇌ (3R)-3-Hydroxypalmitoyl-[acyl-carrier protein] + NADP(+)  (intracellular)
   Genes: S70_01660 or S70_08850 or S70_10115

8. (3R)-3-Hydroxypalmitoyl-[acyl-carrier-protein] hydro-lyase, EC 2.3.1.85, 2.3.1.86, 4.2.1.59, 4.2.1.61
   H2O + trans-Hexadec-2-enoyl-[acp] ⇌ (3R)-3-Hydroxypalmitoyl-[acyl-carrier protein]  (intracellular)
   Genes: S70_15070 or S70_17290

9. (3R)-3-Hydroxytetradecanoyl-[acyl-carrier-protein]:NADP+ oxidoreductase, EC 1.1.1.100, 2.3.1.85, 2.3.1.86
   H(+) + 3-Oxotetradecanoyl-[acp] + NADPH ⇌ (3R)-3-Hydroxytetradecanoyl-[acyl-carrier protein] + NADP(+)  (intracellular)
   Genes: S70_01660 or S70_08850 or S70_10115

10. (3R)-3-Hydroxypalmitoyl-[acyl-carrier-protein] hydro-lyase, EC 2.3.1.85, 2.3.1.86, 4.2.1.59, 4.2.1.61
   H2O + trans-Tetradec-2-enoyl-[acp] ⇌ (3R)-3-Hydroxytetradecanoyl-[acyl-carrier protein]  (intracellular)
   Genes: S70_15070 or S70_17290

11. (3R)-3-Hydroxydodecanoyl-[acyl-carrier-protein]:NADP+ oxidoreductase, EC 1.1.1.100, 2.3.1.85, 2.3.1.86
   H(+) + 3-Oxododecanoyl-[acp] + NADPH ⇌ (R)-3-Hydroxydodecanoyl-[acp] + NADP(+)  (intracellular)
   Genes: S70_01660 or S70_08850 or S70_10115

12. (3R)-3-Hydroxybutanoyl-[acyl-carrier-protein] hydro-lyase, EC 2.3.1.85, 2.3.1.86, 4.2.1.58, 4.2.1.59, 4.2.1.60, 4.2.1.61
   H2O + trans-Dodec-2-enoyl-[acp] ⇌ (R)-3-Hydroxydodecanoyl-[acp]  (intracellular)
   Genes: S70_15070 or S70_17290

13. (3R)-3-Hydroxydecanoyl-[acyl-carrier-protein]:NADP+ oxidoreductase, EC 1.1.1.100, 2.3.1.85, 2.3.1.86
   H(+) + 3-Oxodecanoyl-[acp] + NADPH ⇌ (3R)-3-Hydroxydecanoyl-[acyl-carrier protein] + NADP(+)  (intracellular)
   Genes: S70_01660 or S70_08850 or S70_10115

14. (3R)-3-Hydroxybutanoyl-[acyl-carrier-protein] hydro-lyase, EC 2.3.1.85, 2.3.1.86, 4.2.1.58, 4.2.1.59, 4.2.1.60, 4.2.1.61
   H2O + trans-Dec-2-enoyl-[acp] ⇌ (3R)-3-Hydroxydecanoyl-[acyl-carrier protein]  (intracellular)
   Genes: S70_15070 or S70_17290

15. (3R)-3-Hydroxyoctanoyl-[acyl-carrier-protein]:NADP+ oxidoreductase, EC 1.1.1.100, 2.3.1.85, 2.3.1.86
   H(+) + 3-Oxooctanoyl-[acp] + NADPH ⇌ (3R)-3-Hydroxyoctanoyl-[acyl-carrier protein] + NADP(+)  (intracellular)
   Genes: S70_01660 or S70_08850 or S70_10115

16. (3R)-3-Hydroxybutanoyl-[acyl-carrier-protein] hydro-lyase, EC 2.3.1.85, 2.3.1.86, 4.2.1.58, 4.2.1.59, 4.2.1.61
   H2O + trans-Oct-2-enoyl-[acp] ⇌ (3R)-3-Hydroxyoctanoyl-[acyl-carrier protein]  (intracellular)
   Genes: S70_15070 or S70_17290

17. (3R)-3-Hydroxyhexanoyl-[acyl-carrier-protein]:NADP+ oxidoreductase, EC 1.1.1.100, 2.3.1.85, 2.3.1.86
   H(+) + 3-Oxohexanoyl-[acp] + NADPH ⇌ (R)-3-Hydroxyhexanoyl-[acp] + NADP(+)  (intracellular)
   Genes: S70_01660 or S70_08850 or S70_10115

18. (3R)-3-Hydroxybutanoyl-[acyl-carrier-protein] hydro-lyase, EC 2.3.1.85, 2.3.1.86, 4.2.1.58, 4.2.1.59
   H2O + trans-Hex-2-enoyl-[acp] ⇌ (R)-3-Hydroxyhexanoyl-[acp]  (intracellular)
   Genes: S70_15070 or S70_17290

19. (3R)-3-Hydroxybutanoyl-[acyl-carrier protein]:NADP+ oxidoreductase, EC 1.1.1.100, 2.3.1.85, 2.3.1.86
   H(+) + acetoacetyl-[acyl-carrier protein] + NADPH ⇌ NADP(+) + (3R)-3-Hydroxybutanoyl-[acyl-carrier protein]  (intracellular)
   Genes: S70_01660 or S70_08850 or S70_10115

20. (3R)-3-Hydroxybutanoyl-[acyl-carrier-protein] hydro-lyase, EC 4.2.1.58, 4.2.1.59
   H2O + But-2-enoyl-[acyl-carrier protein] ⇌ (3R)-3-Hydroxybutanoyl-[acyl-carrier protein]  (intracellular)
   Genes: S70_15070 or S70_17290

21. Tetradecanoyl-[acyl-carrier protein]:malonyl-CoA C-acyltransferase(decarboxylating, oxoacyl- and enoyl-reducing and thioester-hydrolysing), EC 1.3.1.10, 2.3.1.85
   H(+) + trans-Tetradec-2-enoyl-[acp] + NADPH ⇌ NADP(+) + myristoyl-[acyl-carrier protein]  (intracellular)
   Genes: S70_19655

22. Tetradecanoyl-[acyl-carrier protein]:malonyl-[acyl-carrier-protein] C-acyltransferase (decarboxylating), EC 2.3.1.179, 2.3.1.180, 2.3.1.41, 2.3.1.85, 2.3.1.86
   CO(2) + 3-oxopalmitoyl-[acyl-carrier protein] + holo-[acyl-carrier protein] ⇌ carboxyacetyl-[acyl-carrier protein] + myristoyl-[acyl-carrier protein]  (intracellular)
   Genes: S70_01650 or S70_02595

23. Acyl-[acyl-carrier-protein]:malonyl-[acyl-carrier-protein] C-acyltransferase (decarboxylating), EC 2.3.1.179, 2.3.1.180, 2.3.1.41, 2.3.1.85, 2.3.1.86
   acetyl-[acyl-carrier protein] + carboxyacetyl-[acyl-carrier protein] ⇌ acetoacetyl-[acyl-carrier protein] + CO(2) + holo-[acyl-carrier protein]  (intracellular)
   Genes: S70_01675 or S70_02595 or S70_01650

24. acetyl-CoA:[acyl-carrier-protein] S-acetyltransferase, EC 2.3.1.179, 2.3.1.180, 2.3.1.38, 2.3.1.41, 2.3.1.85, 2.3.1.86
   CoA + acetyl-[acyl-carrier protein] ⇌ acetyl-CoA(4-) + holo-[acyl-carrier protein]  (intracellular)
   Genes: S70_01675

25. dodecanoyl-[acyl-carrier-protein]:malonyl-[acyl-carrier-protein] C-acyltransferase (decarboxylating), EC 2.3.1.179, 2.3.1.180, 2.3.1.41, 2.3.1.85, 2.3.1.86
   CO(2) + 3-Oxotetradecanoyl-[acp] + holo-[acyl-carrier protein] ⇌ carboxyacetyl-[acyl-carrier protein] + a dodecanoyl-[acp]  (intracellular)
   Genes: S70_01650 or S70_02595

26. Dodecanoyl-[acyl-carrier protein]:malonyl-CoA C-acyltransferase(decarboxylating, oxoacyl- and enoyl-reducing), EC 1.3.1.9, 2.3.1.86
   H(+) + NADH(2-) + trans-Dodec-2-enoyl-[acp] ⇌ a dodecanoyl-[acp] + NAD(+)  (intracellular)
   Genes: S70_19655

27. Dodecanoyl-[acyl-carrier protein]: malonyl-CoA C-acyltransferase(decarboxylating, oxoacyl- and enoyl-reducing and thioester-hydrolysing), EC 1.3.1.10, 2.3.1.85
   H(+) + trans-Dodec-2-enoyl-[acp] + NADPH ⇌ NADP(+) + a dodecanoyl-[acp]  (intracellular)
   Genes: S70_19655

28. Decanoyl-[acyl-carrier protein]:malonyl-CoA C-acyltransferase(decarboxylating, oxoacyl- and enoyl-reducing and thioester-hydrolysing), EC 1.3.1.10, 2.3.1.85
   H(+) + trans-Dec-2-enoyl-[acp] + NADPH ⇌ decanoyl-[acyl-carrier protein] + NADP(+)  (intracellular)
   Genes: S70_19655

29. Decanoyl-[acyl-carrier protein]:malonyl-[acyl-carrier-protein] C-acyltransferase (decarboxylating), EC 2.3.1.179, 2.3.1.180, 2.3.1.41, 2.3.1.85, 2.3.1.86
   CO(2) + 3-Oxododecanoyl-[acp] + holo-[acyl-carrier protein] ⇌ decanoyl-[acyl-carrier protein] + carboxyacetyl-[acyl-carrier protein]  (intracellular)
   Genes: S70_01650 or S70_02595

30. Decanoyl-[acyl-carrier protein]:malonyl-CoA C-acyltransferase(decarboxylating, oxoacyl- and enoyl-reducing), EC 1.3.1.9, 2.3.1.86
   H(+) + NADH(2-) + trans-Dec-2-enoyl-[acp] ⇌ decanoyl-[acyl-carrier protein] + NAD(+)  (intracellular)
   Genes: S70_19655

31. Tetradecanoyl-[acyl-carrier protein]:malonyl-CoA C-acyltransferase(decarboxylating, oxoacyl- and enoyl-reducing), EC 1.3.1.9, 2.3.1.86
   H(+) + NADH(2-) + trans-Tetradec-2-enoyl-[acp] ⇌ myristoyl-[acyl-carrier protein] + NAD(+)  (intracellular)
   Genes: S70_19655

32. Octanoyl-[acyl-carrier protein]:malonyl-CoA C-acyltransferase(decarboxylating, oxoacyl- and enoyl-reducing), EC 1.3.1.9, 2.3.1.86
   H(+) + NADH(2-) + trans-Oct-2-enoyl-[acp] ⇌ NAD(+) + octanoyl-[acyl-carrier protein]  (intracellular)
   Genes: S70_19655

33. Hexanoyl-[acyl-carrier protein]:malonyl-CoA C-acyltransferase(decarboxylating, oxoacyl- and enoyl-reducing), EC 1.3.1.9, 2.3.1.86
   H(+) + NADH(2-) + trans-Hex-2-enoyl-[acp] ⇌ Hexanoyl-[acp] + NAD(+)  (intracellular)
   Genes: S70_19655

34. hexanoyl-[acyl-carrier protein]:malonyl-[acyl-carrier-protein] C-acyltransferase (decarboxylating), EC 2.3.1.179, 2.3.1.180, 2.3.1.41, 2.3.1.85, 2.3.1.86
   CO(2) + 3-Oxooctanoyl-[acp] + holo-[acyl-carrier protein] ⇌ carboxyacetyl-[acyl-carrier protein] + Hexanoyl-[acp]  (intracellular)
   Genes: S70_01650 or S70_02595

35. Hexanoyl-[acyl-carrier protein]:oxoacyl- and enoyl-reducing and thioester-hydrolysing), EC 1.3.1.10, 2.3.1.85
   H(+) + trans-Hex-2-enoyl-[acp] + NADPH ⇌ Hexanoyl-[acp] + NADP(+)  (intracellular)
   Genes: S70_19655

36. Octanoyl-[acyl-carrier protein]:malonyl-CoA C-acyltransferase(decarboxylating, oxoacyl- and enoyl-reducing and thioester-hydrolysing), EC 1.3.1.10, 2.3.1.85
   H(+) + trans-Oct-2-enoyl-[acp] + NADPH ⇌ NADP(+) + octanoyl-[acyl-carrier protein]  (intracellular)
   Genes: S70_19655

37. Butyryl-[acyl-carrier protein]:malonyl-CoA C-acyltransferase(decarboxylating, oxoacyl- and enoyl-reducing and thioester-hydrolysing), EC 1.3.1.10
   H(+) + But-2-enoyl-[acyl-carrier protein] + NADPH ⇌ Butyryl-[acp] + NADP(+)  (intracellular)
   Genes: S70_19655

38. butyryl-[acyl-carrier protein]:malonyl-[acyl-carrier-protein] C-acyltransferase (decarboxylating), EC 2.3.1.179, 2.3.1.180, 2.3.1.41, 2.3.1.85, 2.3.1.86
   CO(2) + 3-Oxohexanoyl-[acp] + holo-[acyl-carrier protein] ⇌ carboxyacetyl-[acyl-carrier protein] + Butyryl-[acp]  (intracellular)
   Genes: S70_01650 or S70_02595

39. Butyryl-[acyl-carrier protein]:malonyl-CoA C-acyltransferase(decarboxylating, oxoacyl- and enoyl-reducing), EC 1.3.1.9, 2.3.1.86
   H(+) + NADH(2-) + But-2-enoyl-[acyl-carrier protein] ⇌ Butyryl-[acp] + NAD(+)  (intracellular)
   Genes: S70_19655

40. Octanoyl-[acyl-carrier protein]:malonyl-[acyl-carrier-protein] C-acyltransferase (decarboxylating), EC 2.3.1.179, 2.3.1.180, 2.3.1.41, 2.3.1.85, 2.3.1.86
   CO(2) + 3-Oxodecanoyl-[acp] + holo-[acyl-carrier protein] ⇌ carboxyacetyl-[acyl-carrier protein] + octanoyl-[acyl-carrier protein]  (intracellular)
   Genes: S70_01650 or S70_02595

41. Malonyl-CoA:[acyl-carrier-protein] S-malonyltransferase, EC 2.3.1.0, 2.3.1.39, 2.3.1.85, 2.3.1.86
   CoA + carboxyacetyl-[acyl-carrier protein] ⇌ malonyl-CoA(5-) + holo-[acyl-carrier protein]  (intracellular)
   Genes: S70_01665

42. Acetyl-CoA:carbon-dioxide ligase (ADP-forming), EC 6.4.1.2
   H(+) + malonyl-CoA(5-) + ADP + phosphate ⇌ acetyl-CoA(4-) + ATP + bicarbonate  (intracellular)
   Genes: S70_02525 or S70_13930 or S70_13935 or S70_15100 or S70_02000

43. Palmitate:CoA ligase (AMP-forming), EC 6.2.1.12, 6.2.1.3
   diphosphate(3-) + AMP + palmitoyl-CoA ⇌ palmitate + CoA + ATP  (intracellular)
   Genes: S70_03930 or S70_20380

Genes: S70_19655, S70_15070, S70_01650, S70_02595, S70_01660, S70_08850, S70_10115, S70_01675, S70_17290, S70_01665, S70_03930, S70_20380, S70_02525, S70_13930, S70_13935, S70_15100, S70_02000